Cardiolipin Biosynthesis CL(i-13:0/i-18:0/i-16:0/i-22:0) (SMP0059046, PW059982)

Organism: Homo sapiens
Category: Disease

Summary:
Cardiolipin (CL) is an important component of the inner mitochondrial membrane where it constitutes about 20% of the total lipid composition. It is essential for the optimal function of numerous enzymes that are involved in mitochondrial energy metabolism. (Wikipedia) Cardiolipin biosynthesis occurs mainly in the mitochondria, but there also exists an alternative synthesis route for CDP-diacylglycerol that takes place in the endoplasmic reticulum. This second route may supplement this pathway. All membrane-localized enzymes are coloured dark green in the image. First, dihydroxyacetone phosphate (or glycerone phosphate) from glycolysis is used by the cytosolic enzyme glycerol-3-phosphate dehydrogenase [NAD(+)] to synthesize sn-glycerol 3-phosphate. Second, the mitochondrial outer membrane enzyme glycerol-3-phosphate acyltransferase esterifies an acyl-group to the sn-1 position of sn-glycerol 3-phosphate to form 1-acyl-sn-glycerol 3-phosphate (lysophosphatidic acid or LPA). Third, the enzyme 1-acyl-sn-glycerol-3-phosphate acyltransferase converts LPA into phosphatidic acid (PA or 1,2-diacyl-sn-glycerol 3-phosphate) by esterifying an acyl-group to the sn-2 position of the glycerol backbone. PA is then transferred to the inner mitochondrial membrane to continue cardiolipin synthesis. Fourth, magnesium-dependent phosphatidate cytidylyltransferase catalyzes the conversion of PA into CDP-diacylglycerol. Fifth, CDP-diacylglycerol--glycerol-3-phosphate 3-phosphatidyltransferase synthesizes phosphatidylglycerophosphate (PGP). Sixth, phosphatidylglycerophosphatase and protein-tyrosine phosphatase dephosphorylates PGP to form phosphatidylglycerol (PG). Last, cardiolipin synthase catalyzes the synthesis of cardiolipin by transferring a phosphatidyl group from a second CDP-diacylglycerol to PG. It requires a divalent metal cation cofactor. Newly synthesized cardiolipins undergo remodeling, a process carried out by the enzyme tafazzin. A mutated tafazzin gene disrupts this post-synthetic remodeling and causes Barth syndrome (BTHS), an X-linked human disease (PMID: 16973164). BTHS patients seem to lack acyl specificity and consequently, many potential cardiolipin species can exist (PMID: 16226238).

Proteins:
Phosphatidate cytidylyltransferase 2 (CDS2, O95674); Cardiolipin synthase (CRLS1, Q9UJA2); CDP-diacylglycerol--glycerol-3-phosphate 3-phosphatidyltransferase, mitochondrial (PGS1, Q32NB8); Glycerol-3-phosphate acyltransferase 1, mitochondrial (GPAM, Q9HCL2); Glycerol-3-phosphate dehydrogenase [NAD(+)], cytoplasmic (GPD1, P21695); Phosphatidylglycerophosphatase and protein-tyrosine phosphatase 1 (PTPMT1, Q8WUK0); 1-acyl-sn-glycerol-3-phosphate acyltransferase epsilon (AGPAT5, Q9NUQ2)

Metabolites:
CDP-DG(i-13:0/i-18:0); CDP-DG(i-16:0/i-22:0); CL(i-13:0/i-18:0/i-16:0/i-22:0); Coenzyme A; Cytidine monophosphate; Cytidine triphosphate; Dihydroxyacetone phosphate; Glycerol 3-phosphate; Hydrogen Ion; Isooctadecanoyl-CoA; Isotridecanoyl-CoA; LPA(i-13:0/0:0); NAD; NADH; PA(i-13:0/i-18:0); PG(i-13:0/i-18:0); PGP(i-13:0/i-18:0); Phosphate; Pyrophosphate; Water

Steps:
1. NADH + Dihydroxyacetone phosphate + Hydrogen Ion => NAD + Glycerol 3-phosphate; catalysed by Glycerol-3-phosphate dehydrogenase [NAD(+)], cytoplasmic (GPD1)
2. Isotridecanoyl-CoA + Glycerol 3-phosphate => Coenzyme A + LPA(i-13:0/0:0); catalysed by Glycerol-3-phosphate acyltransferase 1, mitochondrial (GPAM)
3. LPA(i-13:0/0:0) + Isooctadecanoyl-CoA => Coenzyme A + PA(i-13:0/i-18:0); catalysed by 1-acyl-sn-glycerol-3-phosphate acyltransferase epsilon (AGPAT5)
4. Cytidine triphosphate + PA(i-13:0/i-18:0) => CDP-DG(i-13:0/i-18:0) + Pyrophosphate; catalysed by Phosphatidate cytidylyltransferase 2 (CDS2); EC 2.7.7.41
5. CDP-DG(i-13:0/i-18:0) + Glycerol 3-phosphate => Cytidine monophosphate + PGP(i-13:0/i-18:0); catalysed by CDP-diacylglycerol--glycerol-3-phosphate 3-phosphatidyltransferase, mitochondrial (PGS1); EC 2.7.8.5
6. PGP(i-13:0/i-18:0) + Water => PG(i-13:0/i-18:0) + Phosphate; catalysed by Phosphatidylglycerophosphatase and protein-tyrosine phosphatase 1 (PTPMT1)
7. CDP-DG(i-16:0/i-22:0) + PG(i-13:0/i-18:0) => Cytidine monophosphate + CL(i-13:0/i-18:0/i-16:0/i-22:0); catalysed by Cardiolipin synthase (CRLS1)

Linked pathways:
Glycolysis via Dihydroxyacetone phosphate

References:
PMID 16678169, PMID 21173190, PMID 22409430, PMID 18238778, PMID 16460752, PMID 24549054, PMID 7772607, PMID 14702039, PMID 17974005